Pyruvate metabolism in Saccharomyces cerevisiae S288C
Subsystem of The Consensus Genome-Scale Metabolic Model of Yeast (hongzhonglu/digital_cell_course), a genome-scale metabolic model of Saccharomyces cerevisiae S288C. It holds 9 reactions and 11 genes.

- acetate + ATP + CoA => acetyl-CoA + AMP + diphosphate in the cytoplasm. acetyl-CoA synthetase (EC 6.2.1.1), encoded by ACS1 or ACS2. PMID 8910545.
- acetate + ATP + CoA => acetyl-CoA + AMP + diphosphate in the nucleus. acetyl-CoA synthetase nuclear (EC 6.2.1.1), encoded by ACS2. PMID 16857587.
- 2-oxoglutarate + acetyl-CoA + H2O => CoA + H+ + homocitrate in the nucleus. homocitrate synthase (EC 2.3.3.14), encoded by LYS21 or LYS20. MetaNetX ID curated (PR #220)
- acetaldehyde + H2O + NADP(+) => acetate + 2 H+ + NADPH in the mitochondrion. aldehyde dehydrogenase (acetylaldehyde, NADP) (EC 1.2.1.5), encoded by ALD5 or ALD4. PMID 15256563.
- H+ + methylglyoxal + NADPH => (S)-lactaldehyde + NADP(+) in the cytoplasm. L-lactaldehyde:NADP+ 1-oxidoreductase (EC 1.1.1.-, 1.1.1.21, 1.1.1.265, 1.1.1.283), encoded by GRE3 or GRE2. PMID 12722185.
- (S)-malate + NAD => CO2 + NADH + pyruvate in the mitochondrion. malic enzyme (NAD) (EC 1.1.1.38), encoded by MAE1. PMID 9603875, 15491864, 22851014.
- (S)-malate + NADP(+) => CO2 + NADPH + pyruvate in the mitochondrion. malic enzyme (NADP) (EC 1.1.1.38), encoded by MAE1. PMID 9603875, 15491864, 22851014.
- ATP + bicarbonate + pyruvate => ADP + H+ + oxaloacetate + phosphate in the cytoplasm. pyruvate carboxylase (EC 6.4.1.1), encoded by PYC2 or PYC1.
- 2-oxoglutarate + acetyl-CoA + H2O => CoA + H+ + homocitrate in the mitochondrion. homocitrate synthase (EC 2.3.3.14), encoded by LYS21 or LYS20. MetaNetX ID curated (PR #220)

Genes: ACS1, ACS2, ALD5, ALD4, LYS21, LYS20, GRE3, GRE2, MAE1, PYC2, PYC1